# Metabolic pathways - Salmonella enterica subsp. enterica serovar Javiana (part 6 of 10)
KEGG pathway senj01100
Organism: Salmonella enterica subsp. enterica serovar Javiana (Prokaryotes > Bacteria > Enterobacteria > Salmonella)
The steps and any description are KEGG's general ones. This genome's genes are matched to them by orthology.

[Reductive pentose phosphate cycle (Calvin cycle) (module M00165, partly present)]
14. D-Ribulose 5-phosphate <=> D-Ribulose 1,5-bisphosphate. ATP + D-Ribulose 5-phosphate <=> ADP + D-Ribulose 1,5-bisphosphate (R01523, EC 2.7.1.19). Catalysed by phosphoribulokinase: CFSAN001992_16255.

[Glycolysis (Embden-Meyerhof pathway), glucose => pyruvate (module M00001, partly present)]
1. alpha-D-Glucose <=> alpha-D-Glucose 6-phosphate. Reaction R01786 or R02189 or R09085. No gene is listed for this step.
2. alpha-D-Glucose 6-phosphate <=> D-Fructose 6-phosphate. Reaction R13199 (pgi), as in step 9 of module M00004.
3. D-Fructose 6-phosphate <=> D-Fructose 1,6-bisphosphate. ATP + D-Fructose 6-phosphate <=> ADP + D-Fructose 1,6-bisphosphate (R00756, EC 2.7.1.11). Catalysed by 6-phosphofructokinase 1: CFSAN001992_13375; 6-phosphofructokinase 2: CFSAN001992_04965.
4. D-Fructose 1,6-bisphosphate <=> Glycerone phosphate + D-Glyceraldehyde 3-phosphate. Reaction R01068 (CFSAN001992_18225, CFSAN001992_00660), as in step 7 of module M00003.
5. Glycerone phosphate <=> D-Glyceraldehyde 3-phosphate. Reaction R01015 (tpiA), as in step 6 of module M00003.
6. D-Glyceraldehyde 3-phosphate <=> 3-Phospho-D-glyceroyl phosphate. Reaction R01061 (CFSAN001992_01385), as in step 5 of module M00003.
7. 3-Phospho-D-glyceroyl phosphate <=> 3-Phospho-D-glycerate. Reaction R01512 (pgk), as in step 4 of module M00003.
8. 3-Phospho-D-glycerate <=> 2-Phospho-D-glycerate. Reaction R01518 (gpmA, CFSAN001992_15130, CFSAN001992_11110), as in step 3 of module M00003.
9. 2-Phospho-D-glycerate <=> Phosphoenolpyruvate. Reaction R00658 (eno), as in step 2 of module M00003.
10. Phosphoenolpyruvate <=> Pyruvate. ATP + Pyruvate <=> ADP + Phosphoenolpyruvate (R00200, EC 2.7.1.40). Catalysed by pyruvate kinase: CFSAN001992_01990, CFSAN001992_04705.

[Cobalamin biosynthesis, aerobic, uroporphyrinogen III => precorrin 2 => cobyrinate a,c-diamide (module M00925, partly present)]
1. Uroporphyrinogen III <=> Precorrin 2. Reaction R03194 (cysG, CFSAN001992_14000), as in step 6 of module M00846.
2. Precorrin 2 <=> Precorrin 3A. S-Adenosyl-L-methionine + Precorrin 2 <=> S-Adenosyl-L-homocysteine + Precorrin 3A + H+ (R03948, EC 2.1.1.130). Catalysed by precorrin-2/cobalt-factor-2 C20-methyltransferase: CFSAN001992_01315.
3. Precorrin 3A <=> Precorrin 3B. Reaction R05217. No gene is listed for this step.
4. Precorrin 3B <=> Precorrin 4. S-Adenosyl-L-methionine + Precorrin 3B <=> S-Adenosyl-L-homocysteine + Precorrin 4 (R05180, EC 2.1.1.131). Catalysed by precorrin-3B C17-methyltransferase / cobalt-factor III methyltransferase: cbiH.
5. Precorrin 4 <=> Precorrin 5. S-Adenosyl-L-methionine + Precorrin 4 <=> S-Adenosyl-L-homocysteine + Precorrin 5 (R05181, EC 2.1.1.133). Catalysed by precorrin-4/cobalt-precorrin-4 C11-methyltransferase: cbiF.
6. Precorrin 5 <=> Precorrin 6X. Reaction R05219. No gene is listed for this step.
7. Precorrin 6X <=> Precorrin 6Y. Precorrin 6Y + NADP+ <=> Precorrin 6X + NADPH + H+ (R05150, EC 1.3.1.54). Catalysed by precorrin-6A/cobalt-precorrin-6A reductase: CFSAN001992_01305.
8. Precorrin 6Y <=> Precorrin 8X. Reaction R05149. No gene is listed for this step.
9. Precorrin 8X <=> Hydrogenobyrinate (R05177, EC 5.4.99.61). Catalysed by precorrin-8X/cobalt-precorrin-8 methylmutase: cbiC.
10. Hydrogenobyrinate <=> Hydrogenobyrinate a,c diamide. Hydrogenobyrinate + 2 L-Glutamine + 2 ATP + 2 H2O <=> Hydrogenobyrinate a,c diamide + 2 Orthophosphate + 2 L-Glutamate + 2 ADP (R05224, EC 6.3.5.9). Catalysed by cobyrinic acid a,c-diamide synthase: CFSAN001992_01260.
11. Hydrogenobyrinate a,c diamide <=> Cob(II)yrinate a,c diamide. Reaction R05227. No gene is listed for this step.

[Tryptophan biosynthesis, chorismate => tryptophan (module M00023, partly present)]
1. Chorismate <=> Anthranilate. Chorismate + Ammonia <=> Anthranilate + Pyruvate + H2O (R00985, EC 4.1.3.27). Catalysed by anthranilate synthase component I: CFSAN001992_02865. Alternatively: Chorismate + L-Glutamine <=> Anthranilate + Pyruvate + L-Glutamate (R00986, EC 4.1.3.27). Catalysed by anthranilate synthase component I: CFSAN001992_02865.
2. Anthranilate <=> N-(5-Phospho-D-ribosyl)anthranilate. N-(5-Phospho-D-ribosyl)anthranilate + Diphosphate <=> Anthranilate + 5-Phospho-alpha-D-ribose 1-diphosphate (R01073, EC 2.4.2.18). Catalysed by anthranilate phosphoribosyltransferase: CFSAN001992_02840.
3. N-(5-Phospho-D-ribosyl)anthranilate <=> 1-(2-Carboxyphenylamino)-1-deoxy-D-ribulose 5-phosphate (R03509, EC 5.3.1.24). Catalysed by indole-3-glycerol phosphate synthase / phosphoribosylanthranilate isomerase: CFSAN001992_02835.
4. 1-(2-Carboxyphenylamino)-1-deoxy-D-ribulose 5-phosphate <=> Indoleglycerol phosphate. 1-(2-Carboxyphenylamino)-1-deoxy-D-ribulose 5-phosphate <=> Indoleglycerol phosphate + CO2 + H2O (R03508, EC 4.1.1.48). Catalysed by indole-3-glycerol phosphate synthase / phosphoribosylanthranilate isomerase: CFSAN001992_02835.
5. Indoleglycerol phosphate <=> L-Tryptophan. L-Serine + Indoleglycerol phosphate <=> L-Tryptophan + D-Glyceraldehyde 3-phosphate + H2O (R02722, EC 4.2.1.20). Catalysed by tryptophan synthase alpha chain: trpA (CFSAN001992_02825); tryptophan synthase beta chain: CFSAN001992_02830.

[Galacturonate degradation, bacteria, galacturonate => pyruvate + glyceraldehyde-3P (module M00631, partly present)]
1. D-Galacturonate <=> D-Tagaturonate (R01983, EC 5.3.1.12). Catalysed by glucuronate isomerase: CFSAN001992_17865.
2. D-Tagaturonate <=> D-Altronate. Reaction R02555. No gene is listed for this step.
3. D-Altronate <=> 2-Dehydro-3-deoxy-D-gluconate. D-Altronate <=> 2-Dehydro-3-deoxy-D-gluconate + H2O (R01540, EC 4.2.1.7). Catalysed by altronate dehydratase small subunit: CFSAN001992_08080; altronate dehydratase large subunit: CFSAN001992_08075.
4. 2-Dehydro-3-deoxy-D-gluconate <=> 2-Dehydro-3-deoxy-6-phospho-D-gluconate. Reaction R01541 (CFSAN001992_15575), as in step 4 of module M00061.
5. 2-Dehydro-3-deoxy-6-phospho-D-gluconate <=> Pyruvate + D-Glyceraldehyde 3-phosphate. Reaction R05605 (CFSAN001992_02010, CFSAN001992_14810), as in step 5 of module M00061.

[Adenine ribonucleotide degradation, AMP => Urate (module M00958, partly present)]
1. AMP <=> IMP. Reaction R00181. No gene is listed for this step.
2. IMP <=> Inosine. IMP + H2O <=> Inosine + Orthophosphate (R01126, EC 3.1.3.5, 3.1.3.-). Catalysed by 5'-nucleotidase: CFSAN001992_07990; 5'/3'-nucleotidase: surE (CFSAN001992_18905); 5'-nucleotidase / UDP-sugar diphosphatase: ushA (CFSAN001992_08725); GMP/IMP 5'-nucleotidase: CFSAN001992_16100.
3. From the substrate of step 1: AMP <=> Adenosine. AMP + H2O <=> Adenosine + Orthophosphate (R00183, EC 3.1.3.5). Catalysed by 5'-nucleotidase: CFSAN001992_07990; 5'/3'-nucleotidase: surE; 5'-nucleotidase / UDP-sugar diphosphatase: ushA.
4. Adenosine <=> Inosine. Adenosine + H2O <=> Inosine + Ammonia (R01560, EC 3.5.4.4). Catalysed by adenosine deaminase: CFSAN001992_04270; purine-nucleoside/S-methyl-5'-thioadenosine phosphorylase / adenosine deaminase: CFSAN001992_20360.
5. Inosine <=> Hypoxanthine. Inosine + Orthophosphate <=> Hypoxanthine + alpha-D-Ribose 1-phosphate (R01863, EC 2.4.2.1). Catalysed by purine-nucleoside phosphorylase: CFSAN001992_21465; purine-nucleoside phosphorylase: deoD (CFSAN001992_11185); purine-nucleoside/S-methyl-5'-thioadenosine phosphorylase / adenosine deaminase: CFSAN001992_20360; purine/pyrimidine-nucleoside phosphorylase: CFSAN001992_09240.
6. Hypoxanthine <=> Xanthine. Reaction R01768 or R01769. No gene is listed for this step.
7. Xanthine <=> Urate. Reaction R02103 or R02107. No gene is listed for this step.

[GABA (gamma-Aminobutyrate) shunt (module M00027, partly present)]
1. L-Glutamate <=> 4-Aminobutanoate. Reaction R00261. No gene is listed for this step.
2. 4-Aminobutanoate <=> Succinate semialdehyde. 4-Aminobutanoate + 2-Oxoglutarate <=> Succinate semialdehyde + L-Glutamate (R01648, EC 2.6.1.19). Catalysed by 4-aminobutyrate aminotransferase / (S)-3-amino-2-methylpropionate transaminase / 5-aminovalerate transaminase: CFSAN001992_19560.
3. Succinate semialdehyde <=> Succinate. Succinate semialdehyde + NAD+ + H2O <=> Succinate + NADH + H+ (R00713, EC 1.2.1.16, 1.2.1.24). Catalysed by succinate-semialdehyde dehydrogenase / glutarate-semialdehyde dehydrogenase: CFSAN001992_11360, gabD; succinate-semialdehyde dehydrogenase: CFSAN001992_03960. Alternatively: Succinate semialdehyde + NADP+ + H2O <=> Succinate + NADPH + H+ (R00714, EC 1.2.1.16, 1.2.1.79). Catalysed by succinate-semialdehyde dehydrogenase / glutarate-semialdehyde dehydrogenase: CFSAN001992_11360, gabD; succinate-semialdehyde dehydrogenase: CFSAN001992_03960.

[C1-unit interconversion, prokaryotes (module M00140, partly present)]
1. Tetrahydrofolate <=> 5,10-Methylenetetrahydrofolate. 5,10-Methylenetetrahydrofolate + Glycine + H2O <=> Tetrahydrofolate + L-Serine (R00945, EC 2.1.2.1). Catalysed by glycine hydroxymethyltransferase: glyA (CFSAN001992_20765).
2. 5,10-Methylenetetrahydrofolate <=> 5,10-Methenyltetrahydrofolate. 5,10-Methylenetetrahydrofolate + NADP+ <=> 5,10-Methenyltetrahydrofolate + NADPH (R01220, EC 1.5.1.5). Catalysed by methylenetetrahydrofolate dehydrogenase (NADP+) / methenyltetrahydrofolate cyclohydrolase: CFSAN001992_08575.
3. 5,10-Methenyltetrahydrofolate <=> 10-Formyltetrahydrofolate. 5,10-Methenyltetrahydrofolate + H2O <=> 10-Formyltetrahydrofolate + H+ (R01655, EC 3.5.4.9). Catalysed by methylenetetrahydrofolate dehydrogenase (NADP+) / methenyltetrahydrofolate cyclohydrolase: CFSAN001992_08575.
4. 10-Formyltetrahydrofolate <=> Tetrahydrofolate. Reaction R00943. No gene is listed for this step.

[Isoleucine biosynthesis, pyruvate => 2-oxobutanoate (module M00535, partly present)]
1. Pyruvate <=> (R)-2-Methylmalate. Reaction R07399. No gene is listed for this step.
2. (R)-2-Methylmalate <=> 2-Methylmaleate. (R)-2-Methylmalate <=> 2-Methylmaleate + H2O (R03896, EC 4.2.1.35). Catalysed by 3-isopropylmalate/(R)-2-methylmalate dehydratase large subunit: CFSAN001992_10450; 3-isopropylmalate/(R)-2-methylmalate dehydratase small subunit: leuD.
3. 2-Methylmaleate <=> D-erythro-3-Methylmalate. 2-Methylmaleate + H2O <=> D-erythro-3-Methylmalate (R03898, EC 4.2.1.35). Catalysed by 3-isopropylmalate/(R)-2-methylmalate dehydratase large subunit: CFSAN001992_10450; 3-isopropylmalate/(R)-2-methylmalate dehydratase small subunit: leuD.
4. D-erythro-3-Methylmalate <=> 2-Oxobutanoate. 2-Oxobutanoate + CO2 + NADH + H+ <=> D-erythro-3-Methylmalate + NAD+ (R00994, EC 1.1.1.85). Catalysed by 3-isopropylmalate dehydrogenase: CFSAN001992_10445.

[Cysteine biosynthesis, methionine => cysteine (module M00609, partly present)]
1. L-Methionine <=> S-Adenosyl-L-methionine. Orthophosphate + Diphosphate + S-Adenosyl-L-methionine <=> ATP + L-Methionine + H2O (R00177, EC 2.5.1.6). Catalysed by S-adenosylmethionine synthetase: CFSAN001992_18125.
2. S-Adenosyl-L-methionine <=> S-Adenosyl-L-homocysteine. Reaction R10404. No gene is listed for this step.
3. S-Adenosyl-L-homocysteine <=> S-Ribosyl-L-homocysteine. S-Adenosyl-L-homocysteine + H2O <=> S-Ribosyl-L-homocysteine + Adenine (R00194, EC 3.2.2.9). Catalysed by adenosylhomocysteine nucleosidase: CFSAN001992_09955.
4. S-Ribosyl-L-homocysteine <=> L-Homocysteine. S-Ribosyl-L-homocysteine <=> (S)-4,5-Dihydroxypentane-2,3-dione + L-Homocysteine (R01291, EC 4.4.1.21). Catalysed by S-ribosylhomocysteine lyase: CFSAN001992_19430.
5. L-Homocysteine <=> L-Cystathionine. Reaction R10305. No gene is listed for this step.
6. L-Cystathionine <=> L-Cysteine. Reaction R01001. No gene is listed for this step.

[UDP-Glc biosynthesis, Glc => UDP-Glc (module M00549, partly present)]
1. alpha-D-Glucose <=> alpha-D-Glucose 6-phosphate. Reaction R01786 or R02189. No gene is listed for this step.
2. alpha-D-Glucose 6-phosphate <=> D-Glucose 1-phosphate. D-Glucose 1-phosphate <=> alpha-D-Glucose 6-phosphate (R00959, EC 5.4.2.2). Catalysed by phosphoglucomutase: CFSAN001992_07905.
3. D-Glucose 1-phosphate <=> UDP-glucose. UTP + D-Glucose 1-phosphate <=> Diphosphate + UDP-glucose (R00289, EC 2.7.7.9). Catalysed by UTP--glucose-1-phosphate uridylyltransferase: CFSAN001992_00935, CFSAN001992_02700.

[Guanine ribonucleotide degradation, GMP => Urate (module M00959, partly present)]
1. GMP <=> Guanosine. GMP + H2O <=> Guanosine + Orthophosphate (R01227, EC 3.1.3.5, 3.1.3.-). Catalysed by 5'-nucleotidase: CFSAN001992_07990; 5'/3'-nucleotidase: surE; 5'-nucleotidase / UDP-sugar diphosphatase: ushA; GMP/IMP 5'-nucleotidase: CFSAN001992_16100.
2. Guanosine <=> Guanine. Guanosine + Orthophosphate <=> Guanine + alpha-D-Ribose 1-phosphate (R02147, EC 2.4.2.1). Catalysed by purine-nucleoside phosphorylase: CFSAN001992_21465; purine-nucleoside phosphorylase: deoD; purine-nucleoside/S-methyl-5'-thioadenosine phosphorylase / adenosine deaminase: CFSAN001992_20360; purine/pyrimidine-nucleoside phosphorylase: CFSAN001992_09240.
3. Guanine <=> Xanthine. Reaction R01676. No gene is listed for this step.
4. Xanthine <=> Urate. Reaction R02103 or R02107. No gene is listed for this step.

[GDP-DDmanHep biosynthesis, sedoheptulose-7P => GDP-DDmanHep (module M01028, partly present)]
1. Sedoheptulose 7-phosphate <=> D-glycero-alpha-D-manno-Heptose 7-phosphate (R09769, EC 5.3.1.28). Catalysed by D-sedoheptulose 7-phosphate isomerase: gmhA.
2. D-glycero-alpha-D-manno-Heptose 7-phosphate <=> D-glycero-alpha-D-manno-Heptose 1,7-bisphosphate. Reaction R09770. No gene is listed for this step.
3. D-glycero-alpha-D-manno-Heptose 1,7-bisphosphate <=> D-glycero-alpha-D-manno-Heptose 1-phosphate. D-glycero-alpha-D-manno-Heptose 1,7-bisphosphate + H2O <=> D-glycero-alpha-D-manno-Heptose 1-phosphate + Orthophosphate (R09771, EC 3.1.3.83). Catalysed by D-glycero-D-manno-heptose 1,7-bisphosphate phosphatase: CFSAN001992_09735.
4. D-glycero-alpha-D-manno-Heptose 1-phosphate <=> GDP-D-glycero-alpha-D-manno-heptose. Reaction R09772. No gene is listed for this step.

[Sulfoquinovose degradation, sulfoglycolytic Embden-Meyerhof pathway, beta-sulfoquinovose => (S)-DHPS (module M01049, partly present)]
1. 6-Sulfo-beta-D-quinovose <=> 6-Deoxy-6-sulfo-D-fructose (R10765, EC 5.3.1.31). Catalysed by sulfoquinovose isomerase: CFSAN001992_13610.
2. 6-Deoxy-6-sulfo-D-fructose <=> 6-Deoxy-6-sulfo-D-fructose 1-phosphate. Reaction R10970. No gene is listed for this step.
3. 6-Deoxy-6-sulfo-D-fructose 1-phosphate <=> (2S)-3-Sulfolactaldehyde. 6-Deoxy-6-sulfo-D-fructose 1-phosphate <=> Glycerone phosphate + (2S)-3-Sulfolactaldehyde (R10760, EC 4.1.2.57). Catalysed by sulfofructosephosphate aldolase: CFSAN001992_13605.
4. (2S)-3-Sulfolactaldehyde <=> (2S)-2,3-Dihydroxypropane-1-sulfonate. (2S)-2,3-Dihydroxypropane-1-sulfonate + NAD+ <=> (2S)-3-Sulfolactaldehyde + NADH + H+ (R10719, EC 1.1.1.373). Catalysed by 4-hydroxybutyrate dehydrogenase / sulfolactaldehyde 3-reductase: CFSAN001992_13600.

[Further reactions]
- 3-Oxopropanoate <=> 3-Hydroxypropanoate. 3-Hydroxypropanoate + NADP+ <=> 3-Oxopropanoate + NADPH + H+ (R09289, EC 1.1.1.-). Catalysed by 3-hydroxy acid dehydrogenase / malonic semialdehyde reductase: CFSAN001992_04025.
- 3-Hydroxypropionyl-CoA <=> Propenoyl-CoA. 3-Hydroxypropionyl-CoA <=> Propenoyl-CoA + H2O (R03045, EC 4.2.1.17). Catalysed by 3-hydroxyacyl-CoA dehydrogenase / enoyl-CoA hydratase / 3-hydroxybutyryl-CoA epimerase: fadJ; 3-hydroxyacyl-CoA dehydrogenase / enoyl-CoA hydratase / 3-hydroxybutyryl-CoA epimerase / enoyl-CoA isomerase: fadB.
- Propenoyl-CoA <=> Propanoyl-CoA. Propanoyl-CoA + NADP+ <=> Propenoyl-CoA + NADPH + H+ (R00919, EC 1.3.1.-). Catalysed by acrylyl-CoA reductase (NADPH): CFSAN001992_16670.
- 3-Methylfumaryl-CoA <=> (3S)-Citramalyl-CoA. 3-Methylfumaryl-CoA + H2O <=> (3S)-Citramalyl-CoA (R09282, EC 4.2.1.153). Catalysed by 3-methylfumaryl-CoA hydratase: CFSAN001992_07155.
- (3S)-Citramalyl-CoA <=> Acetyl-CoA + Pyruvate (R00237, EC 4.1.3.25). Catalysed by (S)-citramalyl-CoA lyase: CFSAN001992_17975.
- Acetaldehyde <=> Acetyl-CoA. Acetaldehyde + CoA + NAD+ <=> Acetyl-CoA + NADH + H+ (R00228, EC 1.2.1.10). Catalysed by aldehyde dehydrogenase: CFSAN001992_21265; acetaldehyde dehydrogenase / alcohol dehydrogenase: CFSAN001992_02715.
- Propanal <=> Propanoyl-CoA. Propanal + NAD+ + CoA <=> Propanoyl-CoA + NADH + H+ (R09097, EC 1.2.1.87). Catalysed by propionaldehyde dehydrogenase: CFSAN001992_01180.
- 3-Oxo-OPC8-CoA <=> OPC6-CoA. OPC6-CoA + Acetyl-CoA <=> CoA + 3-Oxo-OPC8-CoA (R07891, EC 2.3.1.16). Catalysed by acetyl-CoA acyltransferase: fadA, fadI.
- 3-Oxo-OPC6-CoA <=> OPC4-CoA. OPC4-CoA + Acetyl-CoA <=> CoA + 3-Oxo-OPC6-CoA (R07895, EC 2.3.1.16). Catalysed by acetyl-CoA acyltransferase: fadA, fadI.
- 3-Oxo-OPC4-CoA <=> (+)-7-Isojasmonic acid CoA. (+)-7-Isojasmonic acid CoA + Acetyl-CoA <=> CoA + 3-Oxo-OPC4-CoA (R07899, EC 2.3.1.16). Catalysed by acetyl-CoA acyltransferase: fadA, fadI.
- 2-Oxoglutarate <=> L-Glutamate. L-Glutamate + NADP+ + H2O <=> 2-Oxoglutarate + Ammonia + NADPH + H+ (R00248, EC 1.4.1.13, 1.4.1.3, 1.4.1.4). Catalysed by glutamate dehydrogenase (NAD(P)+): CFSAN001992_02495; glutamate dehydrogenase (NADP+): CFSAN001992_05100; glutamate synthase (NADPH) large chain: gltB (CFSAN001992_16900); glutamate synthase (NADPH) small chain: gltD (CFSAN001992_16895).
- 5'-Methylthioadenosine <=> 5-Methylthio-D-ribose. 5'-Methylthioadenosine + H2O <=> Adenine + 5-Methylthio-D-ribose (R01401, EC 3.2.2.9). Catalysed by adenosylhomocysteine nucleosidase: CFSAN001992_09955.
- 5'-Methylthioadenosine <=> S-Methyl-5-thio-D-ribose 1-phosphate. 5'-Methylthioadenosine + Orthophosphate <=> Adenine + S-Methyl-5-thio-D-ribose 1-phosphate (R01402, EC 2.4.2.28). Catalysed by purine-nucleoside/S-methyl-5'-thioadenosine phosphorylase / adenosine deaminase: CFSAN001992_20360.
- 4-Methylthio-2-oxobutanoic acid <=> L-Methionine. 4-Methylthio-2-oxobutanoic acid + L-Glutamate <=> L-Methionine + 2-Oxoglutarate (R07396, EC 2.6.1.57). Catalysed by aromatic-amino-acid transaminase: CFSAN001992_12640.
- trans-Anhydromevalonate 5-phosphate <=> Isopentenyl phosphate. trans-Anhydromevalonate 5-phosphate <=> Isopentenyl phosphate + CO2 (R12895, EC 4.1.1.126). Catalysed by flavin prenyltransferase: CFSAN001992_18935, CFSAN001992_21800.
- L-Lysine <=> D-Lysine (R00460, EC 5.1.1.10). Catalysed by amino-acid racemase: CFSAN001992_18495.
- 2-Oxoadipate <=> (R)-2-Hydroxyglutarate. 2-Oxoadipate + Oxygen <=> (R)-2-Hydroxyglutarate + CO2 (R13011, EC 1.13.11.93). Catalysed by 2-oxoadipate dioxygenase/decarboxylase: CFSAN001992_03415.
- (R)-2-Hydroxyglutarate <=> 2-Oxoglutarate (R13036, EC 1.1.-.-). Catalysed by (R)-2-hydroxyglutarate dehydrogenase: CFSAN001992_04775.
- Hydroxypyruvate <=> D-Glycerate. D-Glycerate + NAD+ <=> Hydroxypyruvate + NADH + H+ (R01388, EC 1.1.1.81). Catalysed by glyoxylate/hydroxypyruvate/2-ketogluconate reductase: CFSAN001992_15425; glyoxylate/hydroxypyruvate reductase: ghrA (CFSAN001992_05970).
- D-Glycerate <=> 2-Phospho-D-glycerate. D-Glycerate + ATP <=> 2-Phospho-D-glycerate + ADP (R08572, EC 2.7.1.165). Catalysed by glycerate 2-kinase: CFSAN001992_17300, CFSAN001992_18770, CFSAN001992_21120.
- 2-Phosphoglycolate <=> Glycolate. 2-Phosphoglycolate + H2O <=> Glycolate + Orthophosphate (R01334, EC 3.1.3.18). Catalysed by phosphoglycolate phosphatase: CFSAN001992_16170.
- Hydroxypyruvate <=> D-Glycerate. D-Glycerate + NADP+ <=> Hydroxypyruvate + NADPH + H+ (R01392, EC 1.1.1.79, 1.1.1.81). Catalysed by glyoxylate/hydroxypyruvate/2-ketogluconate reductase: CFSAN001992_15425; glyoxylate/hydroxypyruvate reductase: ghrA.
- Uridine <=> alpha-D-Ribose 1-phosphate. Uridine + Orthophosphate <=> Uracil + alpha-D-Ribose 1-phosphate (R01876, EC 2.4.2.2, 2.4.2.3). Catalysed by uridine phosphorylase: CFSAN001992_13840, CFSAN001992_14105; purine/pyrimidine-nucleoside phosphorylase: CFSAN001992_09240.
- D-Ribulose 1-phosphate <=> Glycerone phosphate. D-Ribulose 1-phosphate <=> Glycerone phosphate + Glycolaldehyde (R12696, EC 4.1.2.17). Catalysed by L-fuculose-phosphate aldolase: CFSAN001992_18695.
- beta-D-Glucuronoside <=> D-Glucuronate. H2O + beta-D-Glucuronoside <=> D-Glucuronate + Alcohol (R01478, EC 3.2.1.31). Catalysed by beta-glucuronidase: CFSAN001992_17895.
- D-Xylulose <=> D-Xylulose 5-phosphate. ATP + D-Xylulose <=> ADP + D-Xylulose 5-phosphate (R01639, EC 2.7.1.17). Catalysed by xylulokinase: CFSAN001992_15345.
- (GlcA)2 (GlcNAc)1 (S)1 <=> (GlcA)1 (GlcNAc)1 (S)1. G13040 + H2O <=> G09660 + D-Glucuronate (R07818, EC 3.2.1.31). Catalysed by beta-glucuronidase: CFSAN001992_17895.
- 5-Carboxy-2-pentenoyl-CoA <=> (3S)-3-Hydroxyadipyl-CoA. 5-Carboxy-2-pentenoyl-CoA + H2O <=> (3S)-3-Hydroxyadipyl-CoA (R06942, EC 4.2.1.17). Catalysed by 3-hydroxyacyl-CoA dehydrogenase / enoyl-CoA hydratase / 3-hydroxybutyryl-CoA epimerase: fadJ; 3-hydroxyacyl-CoA dehydrogenase / enoyl-CoA hydratase / 3-hydroxybutyryl-CoA epimerase / enoyl-CoA isomerase: fadB.
- (3S)-3-Hydroxyadipyl-CoA <=> 3-Oxoadipyl-CoA. (3S)-3-Hydroxyadipyl-CoA + NAD+ <=> 3-Oxoadipyl-CoA + NADH + H+ (R06941, EC 1.1.1.35). Catalysed by 3-hydroxyacyl-CoA dehydrogenase / enoyl-CoA hydratase / 3-hydroxybutyryl-CoA epimerase: fadJ; 3-hydroxyacyl-CoA dehydrogenase / enoyl-CoA hydratase / 3-hydroxybutyryl-CoA epimerase / enoyl-CoA isomerase: fadB.
- 3-Oxoadipyl-CoA <=> Succinyl-CoA. Succinyl-CoA + Acetyl-CoA <=> CoA + 3-Oxoadipyl-CoA (R00829, EC 2.3.1.16). Catalysed by acetyl-CoA acyltransferase: fadA, fadI.
- Coproporphyrin III <=> Fe-coproporphyrin III. Fe-coproporphyrin III + 2 H+ <=> Coproporphyrin III + Fe2+ (R11329, EC 4.99.1.9). Catalysed by protoporphyrin/coproporphyrin ferrochelatase: hemH.
- L-Leucine <=> 4-Methyl-2-oxopentanoate. L-Leucine + 2-Oxoglutarate <=> 4-Methyl-2-oxopentanoate + L-Glutamate (R01090, EC 2.6.1.42). Catalysed by branched-chain amino acid aminotransferase: CFSAN001992_14155.
- 3-Methylbutanoyl-CoA <=> 3-Methylcrotonyl-CoA. 3-Methylbutanoyl-CoA + FAD <=> 3-Methylcrotonyl-CoA + FADH2 (R04095, EC 1.3.8.7). Catalysed by acyl-CoA dehydrogenase: CFSAN001992_07150.
- Oxaloacetate <=> L-Aspartate. L-Aspartate + 2-Oxoglutarate <=> Oxaloacetate + L-Glutamate (R00355, EC 2.6.1.1). Catalysed by aspartate aminotransferase: CFSAN001992_06665.
- Pyruvate <=> L-Alanine. L-Alanine + 2-Oxoglutarate <=> Pyruvate + L-Glutamate (R00258, EC 2.6.1.2). Catalysed by alanine-synthesizing transaminase: CFSAN001992_21930.
- N-Acetyl-L-citrulline <=> L-Citrulline. N-Acetyl-L-citrulline + H2O <=> Acetate + L-Citrulline (R09107, EC 3.5.1.16). Catalysed by acetylornithine deacetylase: CFSAN001992_13090.
- Anthraniloyl-CoA <=> 2-Methylquinolin-4-ol. Anthraniloyl-CoA + 2 Malonyl-CoA <=> 2-Methylquinolin-4-ol + 3 CO2 + 3 CoA (R12049, EC 2.3.1.-). Catalysed by acyl carrier protein: CFSAN001992_05660, CFSAN001992_19120.
- Indoleglycerol phosphate <=> Indole. Indoleglycerol phosphate <=> Indole + D-Glyceraldehyde 3-phosphate (R02340, EC 4.2.1.20). Catalysed by tryptophan synthase alpha chain: trpA; tryptophan synthase beta chain: CFSAN001992_02830.
- Acetate <=> Acetyl-CoA. ATP + Acetate + CoA <=> AMP + Diphosphate + Acetyl-CoA (R00235, EC 6.2.1.1). Catalysed by acetyl-CoA synthetase: CFSAN001992_12500.
- CO2 <=> Formate. CO2 + Hydrogen <=> Formate (R12754, EC 1.17.98.5). Catalysed by formate dehydrogenase (hydrogenase) / hydrogen-dependent carbon dioxide reductase: CFSAN001992_12445, CFSAN001992_12450.
- 5,10-Methylenetetrahydrofolate <=> 5-Methyltetrahydrofolate. 5-Methyltetrahydrofolate + NAD+ <=> 5,10-Methylenetetrahydrofolate + NADH + H+ (R07168, EC 1.5.1.54). Catalysed by methylenetetrahydrofolate reductase (NADH): metF (CFSAN001992_13155).
- Thiamin monophosphate <=> Thiamine. Thiamin monophosphate + H2O <=> Thiamine + Orthophosphate (R02135, EC 3.1.3.100). Catalysed by ribosome biogenesis GTPase / thiamine phosphate phosphatase: CFSAN001992_12115.
- 5-Hydroxyisourate <=> 5-Hydroxy-2-oxo-4-ureido-2,5-dihydro-1H-imidazole-5-carboxylate. 5-Hydroxyisourate + H2O <=> 5-Hydroxy-2-oxo-4-ureido-2,5-dihydro-1H-imidazole-5-carboxylate (R06601, EC 3.5.2.17). Catalysed by 5-hydroxyisourate hydrolase: CFSAN001992_06160.
- L-Threonine <=> 2-Oxobutanoate. L-Threonine <=> 2-Oxobutanoate + Ammonia (R00996, EC 4.3.1.19). Catalysed by threonine dehydratase: CFSAN001992_14145, CFSAN001992_17315.
- 7,8-Dihydroneopterin 3'-triphosphate <=> 6-Pyruvoyltetrahydropterin. 7,8-Dihydroneopterin 3'-triphosphate <=> 6-Pyruvoyltetrahydropterin + Triphosphate (R04286, EC 4.2.3.12). Catalysed by 6-pyruvoyltetrahydropterin/6-carboxytetrahydropterin synthase: CFSAN001992_18830.
- N-Acetyl-D-mannosamine <=> N-Acetyl-D-mannosamine 6-phosphate. ATP + N-Acetyl-D-mannosamine <=> ADP + N-Acetyl-D-mannosamine 6-phosphate (R02705, EC 2.7.1.60). Catalysed by N-acylmannosamine kinase: CFSAN001992_16870.
- Ammonia <=> L-Glutamine. ATP + L-Glutamate + Ammonia <=> ADP + Orthophosphate + L-Glutamine (R00253, EC 6.3.1.2). Catalysed by glutamine synthetase: glnA (CFSAN001992_13680).
- (2R)-3-Sulfolactate <=> 3-Sulfopyruvate. (2R)-3-Sulfolactate + NAD+ <=> 3-Sulfopyruvate + NADH + H+ (R07136, EC 1.1.1.37). Catalysed by malate dehydrogenase: CFSAN001992_16755.
- 4-Maleylacetoacetate <=> 4-Fumarylacetoacetate (R03181, EC 5.2.1.2). Catalysed by maleylacetoacetate isomerase: CFSAN001992_00480.
- O-Phospho-L-homoserine <=> L-Threonine. O-Phospho-L-homoserine + H2O <=> L-Threonine + Orthophosphate (R01466, EC 4.2.3.1). Catalysed by threonine synthase: CFSAN001992_11020.
- Reduced FMN <=> FMN. Reduced FMN + NAD+ <=> FMN + NADH + H+ (R05705, EC 1.5.1.36, 1.5.1.41). Catalysed by flavin reductase (NADH): hpaC (CFSAN001992_06155); NAD(P)H-flavin reductase: fre (CFSAN001992_13785).
- 1-Dephospho-KDO2-lipid A <=> 1-PEtN-KDO2-lipid A. Phosphatidylethanolamine + 1-Dephospho-KDO2-lipid A <=> Diacylglycerol + 1-PEtN-KDO2-lipid A (R12202, EC 2.7.8.43). Catalysed by lipid A ethanolaminephosphotransferase: CFSAN001992_12400.
- 4'-Dephosphorylated 1-PEtN-KDO-lipid A <=> H. pylori KDO-lipid A. 4'-Dephosphorylated 1-PEtN-KDO-lipid A + H2O <=> H. pylori KDO-lipid A + (R)-3-(Tetradecanoyloxy)hexadecanoic acid (R12204, EC 3.1.1.-). Catalysed by lipid A 3-O-deacylase: CFSAN001992_04955.
- L-Serine <=> Pyruvate. L-Serine <=> Pyruvate + Ammonia (R00220, EC 4.3.1.17, 4.3.1.19). Catalysed by L-serine dehydratase: CFSAN001992_00380, CFSAN001992_02340, CFSAN001992_17335, CFSAN001992_18710; threonine dehydratase: CFSAN001992_14145, CFSAN001992_17315.
- 8-Amino-7-(carboxyamino)nonanoate <=> Dethiobiotin. 8-Amino-7-(carboxyamino)nonanoate + ATP <=> Dethiobiotin + ADP + Orthophosphate (R12934, EC 6.3.3.3). Catalysed by dethiobiotin synthetase: CFSAN001992_04135, bioD.
- Decaprenol phosphate + UDP-N-acetyl-D-glucosamine <=> GlcNAc-pyrophosphoryldecaprenol. UDP-N-acetyl-D-glucosamine + Decaprenol phosphate <=> UMP + GlcNAc-pyrophosphoryldecaprenol (R12075, EC 2.7.8.35). Catalysed by UDP-GlcNAc:undecaprenyl-phosphate/decaprenyl-phosphate GlcNAc-1-phosphate transferase: CFSAN001992_14070.
- S-Adenosyl-L-methionine <=> S-Adenosyl-L-homocysteine. S-Adenosyl-L-methionine + DNA cytosine <=> S-Adenosyl-L-homocysteine + 5-Methylcytosine in DNA (R04858, EC 2.1.1.37). Catalysed by DNA (cytosine-5)-methyltransferase 1: CFSAN001992_01500.
- 1D-myo-Inositol 3-phosphate <=> myo-Inositol. 1D-myo-Inositol 3-phosphate + H2O <=> myo-Inositol + Orthophosphate (R01187, EC 3.1.3.25). Catalysed by myo-inositol-1(or 4)-monophosphatase: CFSAN001992_20810.
- gamma-L-Glutamylputrescine <=> gamma-Glutamyl-gamma-aminobutyraldehyde. gamma-L-Glutamylputrescine + H2O + Oxygen <=> gamma-Glutamyl-gamma-aminobutyraldehyde + Ammonia + Hydrogen peroxide (R07415, EC 1.4.3.-). Catalysed by gamma-glutamylputrescine oxidase: CFSAN001992_17935.
- 6-Phospho-D-gluconate <=> 2-Dehydro-3-deoxy-6-phospho-D-gluconate. 6-Phospho-D-gluconate <=> 2-Dehydro-3-deoxy-6-phospho-D-gluconate + H2O (R02036, EC 4.2.1.12). Catalysed by phosphogluconate dehydratase: CFSAN001992_02005.
- (S)-Malate <=> Pyruvate + CO2. (S)-Malate + NADP+ <=> Pyruvate + CO2 + NADPH + H+ (R00216, EC 1.1.1.40). Catalysed by malate dehydrogenase (oxaloacetate-decarboxylating)(NADP+): CFSAN001992_21225.
- sn-Glycerol 3-phosphate <=> 1-Acyl-sn-glycerol 3-phosphate. sn-Glycerol 3-phosphate + Acyl-CoA <=> 1-Acyl-sn-glycerol 3-phosphate + CoA (R00851, EC 2.3.1.15). Catalysed by glycerol-3-phosphate O-acyltransferase: CFSAN001992_12700.
- 1-Acyl-sn-glycerol 3-phosphate <=> Phosphatidate. Phosphatidate + CoA <=> 1-Acyl-sn-glycerol 3-phosphate + Acyl-CoA (R02241, EC 2.3.1.51). Catalysed by 1-acyl-sn-glycerol-3-phosphate acyltransferase: CFSAN001992_17665.
